Organism: Homo sapiens
Category: Metabolic

Description:
A triglyceride (TG, triacylglycerol, TAG, or triacylglyceride) is an ester derived from glycerol and three fatty acids. Triglycerides are the main constituents of body fat in humans and other animals, as well as vegetable fat. They are also present in the blood to enable the bidirectional transference of adipose fat and blood glucose from the liver, and are a major component of human skin oils. (Wikipedia) De novo biosynthesis of triglycerides is also known as the phosphatidic acid pathway, and it is mainly associated with the liver and adipose tissue. All membrane-localized enzymes are coloured dark green in the image. First, dihydroxyacetone phosphate (or glycerone phosphate) from glycolysis is used by the cytosolic enzyme glycerol-3-phosphate dehydrogenase [NAD(+)] to synthesize sn-glycerol 3-phosphate. Second, the mitochondrial outer membrane enzyme glycerol-3-phosphate acyltransferase esterifies an acyl-group to the sn-1 position of sn-glycerol 3-phosphate to form 1-acyl-sn-glycerol 3-phosphate (lysophosphatidic acid or LPA). The next three steps are localized to the endoplasmic reticulum membrane. The enzyme 1-acyl-sn-glycerol-3-phosphate acyltransferase converts LPA into phosphatidic acid (1,2-diacyl-sn-glycerol 3-phosphate) by esterifying an acyl-group to the sn-2 position of the glycerol backbone. Next, magnesium-dependent phosphatidate phosphatase catalyzes the conversion of phosphatidic acid into diacylglycerol. Last, the enzyme diacylglycerol O-acyltransferase synthesizes triacylglycerol from diacylglycerol and a fatty acyl-CoA.

Steps:
1. NADH + Dihydroxyacetone phosphate + Hydrogen Ion => NAD + Glycerol 3-phosphate; enzyme: Glycerol-3-phosphate dehydrogenase [NAD(+)], cytoplasmic (GPD1)
2. Decanoyl-CoA + Glycerol 3-phosphate => Coenzyme A + LPA(10:0/0:0); enzyme: Glycerol-3-phosphate acyltransferase 1, mitochondrial (GPAM)
3. Stearoyl-CoA + LPA(10:0/0:0) => Coenzyme A + PA(10:0/18:0); enzyme: 1-acyl-sn-glycerol-3-phosphate acyltransferase alpha (AGPAT1)
4. Water + PA(10:0/18:0) => DG(10:0/18:0/0:0) + Phosphate; enzyme: Phosphatidate phosphatase LPIN1 (LPIN1)
5. Isooctadecanoyl-CoA + DG(10:0/18:0/0:0) => Coenzyme A + TG(10:0/18:0/i-18:0); enzyme: Diacylglycerol O-acyltransferase 1 (DGAT1)

Linked pathways:
Glycolysis via Dihydroxyacetone phosphate

Proteins:
Glycerol-3-phosphate acyltransferase 1, mitochondrial (GPAM, Q9HCL2); Glycerol-3-phosphate dehydrogenase [NAD(+)], cytoplasmic (GPD1, P21695); 1-acyl-sn-glycerol-3-phosphate acyltransferase alpha (AGPAT1, Q99943); Diacylglycerol O-acyltransferase 1 (DGAT1, O75907); Phosphatidate phosphatase LPIN1 (LPIN1, Q14693)

Metabolites:
Coenzyme A; DG(10:0/18:0/0:0); Decanoyl-CoA; Dihydroxyacetone phosphate; Glycerol 3-phosphate; Hydrogen Ion; Isooctadecanoyl-CoA; LPA(10:0/0:0); NAD; NADH; PA(10:0/18:0); Phosphate; Stearoyl-CoA; TG(10:0/18:0/i-18:0); Water

References:
PMID 18238778, PMID 21873652, PMID 16214399, PMID 8944226, PMID 24549054, PMID 7772607, PMID 14702039, PMID 17974005

Pathway: De Novo Triacylglycerol Biosynthesis TG(10:0/18:0/i-18:0) (SMP0031831, PW032730)